59842.0 (lanl/friendlyNets): Galactose metabolism
Organism: Paenibacillus chondroitinus
14 reactions and 29 genes.
The model file names no subsystems; reactions are grouped by the subsystem or pathway that their identifiers have in BiGG, VMH, KEGG or MetaCyc, so a group may be only a fragment of its pathway.

1. ATP:D-tagatose-6-phosphate 1-phosphotransferase, EC 2.7.1.11, 2.7.1.144, 2.7.1.56
   D-Tagatose 6-phosphate + ATP -> D-Tagatose 1,6-biphosphate + ADP + H+  (cytosol)
   Genes: WP_127454602.1

2. D-Galactonate hydro-lyase, EC 4.2.1.6
   D-Galactonate -> 2-Dehydro-3-deoxy-D-galactonate + H2O  (cytosol)
   Genes: WP_127456827.1

3. UDPglucose 4-epimerase, EC 5.1.3.2
   UDP-glucose <-> UDP-galactose  (cytosol)
   Genes: WP_127449847.1 or WP_127456590.1 or WP_127455643.1 or WP_246068955.1 or WP_127456588.1 or WP_127458274.1 or WP_127454023.1 or WP_127456793.1 or WP_127453309.1 or WP_127455445.1 or WP_127456608.1

4. UDP-D-galactopyranose furanomutase, EC 5.4.99.9
   UDP-galactose <-> UDP-D-galacto-1,4-furanose  (cytosol)
   Genes: WP_127456575.1

5. UDPglucose:alpha-D-galactose-1-phosphate uridylyltransferase, EC 2.7.7.12
   UDP-glucose + D-Galactose 1-phosphate <-> UDP-galactose + Glucose-1-phosphate  (cytosol)
   Genes: WP_174806822.1

6. Protein-N(pai)-phosphohistidine:sugar N(pai)-phosphotransferase, EC 2.7.1.69
   Dulcose + Protein N-pros-phosphohistidine <-> Protein histidine + Galactitol 1-phosphate  (cytosol)
   Genes: WP_127452139.1 or WP_127452139.1 or WP_127452139.1

7. N-Acetyl-D-galactosamine 6-phosphate amidohydrolase, EC 3.5.1.25
   N-Acetyl-D-galactosamine 6-phosphate + H2O <-> D-Galactosamine 6-phosphate + Acetate  (cytosol)
   Genes: WP_127457977.1 or WP_127458107.1 or WP_127454346.1

8. a-galactosidase (stachyose), EC 3.2.1.22
   Stachyose + H2O -> Galactose + Melitose  (cytosol)
   Genes: WP_127449560.1 or WP_127454288.1 or WP_127449989.1 or WP_127457992.1 or WP_127457592.1 or WP_127456668.1 or WP_127457590.1

9. melibiose galactohydrolase, EC 3.2.1.22
   H2O + Melibiose <-> D-Glucose + Galactose  (cytosol)
   Genes: WP_127449560.1 or WP_127454288.1 or WP_127449989.1 or WP_127457992.1 or WP_127457592.1 or WP_127456668.1 or WP_127457590.1

10. ATP:D-galactose 1-phosphotransferase, EC 2.7.1.6
   ATP + Galactose -> ADP + H+ + D-Galactose 1-phosphate  (cytosol)
   Genes: WP_127456261.1 or WP_127456794.1

11. UTP:alpha-D-galactose-1-phosphate uridylyltransferase, EC 2.7.7.10
   D-Galactose 1-phosphate + UTP -> PPi + UDP-galactose  (cytosol)
   Genes: WP_174806822.1

12. Raffinose galactohydrolase, EC 3.2.1.22
   Melitose + H2O -> Sucrose + Galactose  (cytosol)
   Genes: WP_127449560.1 or WP_127454288.1 or WP_127449989.1 or WP_127457992.1 or WP_127457592.1 or WP_127456668.1 or WP_127457590.1

13. sucrose glucohydrolase, EC 3.2.1.10, 3.2.1.20, 3.2.1.48
   Sucrose + H2O -> D-Glucose + D-Fructose  (cytosol)
   Genes: WP_127458441.1

14. rxn03838, EC 3.2.1.22
   Manninotriose + H2O -> Galactose + Melibiose  (cytosol)
   Genes: WP_127449560.1 or WP_127454288.1 or WP_127449989.1 or WP_127457992.1 or WP_127457592.1 or WP_127456668.1 or WP_127457590.1